SRR9220547.asm1 (Gibbons-Lab/2021_microbiome_course_data): Alanine and Aspartate Metabolism
Organism: an organism or community that the file does not name
9 reactions and 15 genes.
The model file names no subsystems; reactions are grouped by the subsystem or pathway that their identifiers have in BiGG, VMH, KEGG or MetaCyc, so a group may be only a fragment of its pathway.

1. Alanine racemase, EC 5.1.1.1
   L-Alanine <-> D-Alanine  (cytosol)
   Genes: k141_1097_53 or k141_88_7

2. L-alanine transaminase, EC 2.6.1.2
   2-Oxoglutarate + L-Alanine <-> L-Glutamate + Pyruvate  (cytosol)
   Genes: k141_1235_3 or k141_477_16 or k141_775_96 or k141_79_29

3. Aspartate transaminase, EC 2.6.1.1
   2-Oxoglutarate + L-Aspartate <-> L-Glutamate + Oxaloacetate  (cytosol)
   Genes: k141_1235_3 or k141_1321_65 or k141_455_16 or k141_477_16 or k141_775_57 or k141_775_96 or k141_79_29

4. L-asparaginase, EC 3.5.1.1, 3.5.1.38, 3.5.5.4
   L-Asparagine + H2O -> L-Aspartate + Ammonium  (periplasm)
   Genes: k141_108_8

5. Aspartate racemase, EC 5.1.1.13
   D-Aspartate <-> L-Aspartate  (cytosol)
   Genes: k141_353_21

6. Asparagine synthase (glutamine-hydrolysing), EC 6.3.5.4
   L-Aspartate + ATP + L-Glutamine + H2O -> AMP + L-Asparagine + L-Glutamate + H+ + Diphosphate  (cytosol)
   Genes: k141_1235_5 or k141_653_13

7. L-asparaginase, EC 3.5.1.1, 3.5.1.38, 3.5.5.4
   L-Asparagine + H2O -> L-Aspartate + Ammonium  (cytosol)
   Genes: k141_108_8 or k141_1235_5 or k141_653_13

8. Asparagine synthetase, EC 6.3.1.1, 6.3.5.4
   L-Aspartate + ATP + Ammonium -> AMP + L-Asparagine + H+ + Diphosphate  (cytosol)
   Genes: k141_108_8 or k141_653_13

9. L-aspartate oxidase, EC 1.4.3.16, 1.4.3.2
   L-Aspartate + H2O + O2 -> Hydrogen peroxide + Ammonium + Oxaloacetate  (cytosol)
   Genes: k141_1235_16 or k141_478_6

Genes: k141_1097_53, k141_88_7, k141_1235_3, k141_477_16, k141_775_96, k141_79_29, k141_108_8, k141_1235_5, k141_653_13, k141_1235_16, k141_478_6, k141_353_21, k141_1321_65, k141_455_16, k141_775_57